Valine, leucine and isoleucine degradation in an organism or community that the file does not name
Subsystem of SRR9206099.asm1 (Gibbons-Lab/2021_microbiome_course_data), a genome-scale metabolic model of an organism or community that the file does not name. It holds 9 reactions and 4 genes.
The model file names no subsystems; reactions are grouped by the subsystem or pathway that their identifiers have in BiGG, VMH, KEGG or MetaCyc, so a group may be only a fragment of its pathway.

1. 2 Methylprop 2 enoyl CoA  2 Methylbut 2 enoyl CoA (ECOAH9ir), EC 4.2.1.17
   Trans-2-Methylbut-2-enoyl-CoA + H2O -> (S)-3-Hydroxy-2-methylbutyryl-CoA  (cytosol)

2. 3 hydroxyacyl CoA dehydrogenase  2 Methylacetoacetyl CoA (HACD9), EC 1.1.1.178, 1.1.1.35
   (S)-3-Hydroxy-2-methylbutyryl-CoA + NAD+ <-> 2-Methyl-3-acetoacetyl-CoA + H+ + NADH  (cytosol)
   Genes: k141_27_97

3. 2-Methylacetyl-CoA thiolase (MACCOAT), EC 2.3.1.16, 2.3.1.9
   2-Methyl-3-acetoacetyl-CoA + CoA -> Acetyl-CoA + Propanoyl-CoA  (cytosol)

4. Methylcrotonoyl-CoA carboxylase (MCCC), EC 6.4.1.4
   3-Methylbut-2-enoyl-CoA + ATP + Bicarbonate -> 3-Methylglutaconyl-CoA + ADP + H+ + Phosphate  (cytosol)
   Genes: k141_47_19

5. Methylglutaconyl-CoA hydratase (MGCH), EC 4.2.1.18
   3-Methylglutaconyl-CoA + H2O <-> Hydroxymethylglutaryl CoA  (cytosol)

6. 2-oxoisovalerate dehydrogenase (acylating; 4-methyl-2-oxopentaoate) (OIVD1r), EC 1.2.1.25
   4-Methyl-2-oxopentanoate + CoA + NAD+ <-> CO2 + Isovaleryl-CoA + NADH  (cytosol)
   Genes: k141_33_147 or k141_58_6

7. 2-oxoisovalerate dehydrogenase (acylating; 3-methyl-2-oxobutanoate) (OIVD2), EC 1.2.1.25
   3-Methyl-2-oxobutanoate + CoA + NAD+ -> CO2 + Isobutyryl-CoA + NADH  (cytosol)
   Genes: k141_33_147 or k141_58_6

8. R02661 (FADE233)
   FAD + Isobutyryl-CoA <-> 2-Methylprop-2-enoyl-CoA + FADH2  (cytosol)

9. 2-oxoisovalerate dehydrogenase (acylating; 3-methyl-2-oxopentanoate) (OIVD3), EC 1.2.1.25
   (S)-3-Methyl-2-oxopentanoate + CoA + NAD+ -> 2-Methylbutanoyl-CoA + CO2 + NADH  (cytosol)
   Genes: k141_33_147 or k141_58_6